Pantothenate and CoA biosynthesis in Chloroflexus aggregans DSM 9485
Subsystem of KBase model GCF_000021945.1, a genome-scale metabolic model of Chloroflexus aggregans DSM 9485. It holds 11 reactions and 12 genes.
The model file names no subsystems; reactions are grouped by the subsystem or pathway that their identifiers have in BiGG, VMH, KEGG or MetaCyc, so a group may be only a fragment of its pathway.

reaction | equation | compartment | EC | gene rule | PMID
rxn06023_c0: CoA:apo-[acyl-carrier-protein] pantetheinephosphotransferase | CoA + apo-ACP <-> Adenosine 3-5-bisphosphate + ACP | cytosol | 2.7.8.-, 2.7.8.7 | CAGG_RS16075 | -
rxn12510_c0: ATP:pantothenate 4'-phosphotransferase | ATP + PAN <-> ADP + H+ + 4-phosphopantothenate | cytosol | 2.7.1.33 | CAGG_RS12570 | -
rxn09177_c0: (R)-4'-Phosphopantothenate:L-cysteine ligase | CTP + L-Cysteine + 4-phosphopantothenate -> PPi + CMP + 2 H+ + (R)-4'-Phosphopantothenoyl-L-cysteine | cytosol | 6.3.2.5 | CAGG_RS00790 | -
rxn02341_c0: N-[(R)-4'-Phosphopantothenoyl]-L-cysteine carboxy-lyase | H+ + (R)-4'-Phosphopantothenoyl-L-cysteine -> CO2 + Phosphopantetheine | cytosol | 4.1.1.36 | CAGG_RS00790 | -
rxn02175_c0: ATP:pantetheine-4'-phosphate adenylyltransferase | ATP + Phosphopantetheine <-> PPi + Dephospho-CoA | cytosol | 2.7.7.3 | CAGG_RS14910 | -
rxn00100_c0: ATP:dephospho-CoA 3'-phosphotransferase | ATP + Dephospho-CoA -> ADP + CoA + H+ | cytosol | 2.7.1.24 | CAGG_RS07045 | -
rxn12512_c0: (R)-4'-Phosphopantothenate:L-cysteine ligase | ATP + L-Cysteine + 4-phosphopantothenate -> PPi + AMP + 2 H+ + (R)-4'-Phosphopantothenoyl-L-cysteine | cytosol | 6.3.2.5, 6.3.2.51 | CAGG_RS00790 | -
rxn01790_c0: (R)-Pantoate:NADP+ 2-oxidoreductase | NADP + Pantoate <-> NADPH + H+ + 2-Dehydropantoate | cytosol | 1.1.1.169 | CAGG_RS06155 or (CAGG_RS10210 and CAGG_RS01320 and CAGG_RS12565 and CAGG_RS05460) | -
rxn00912_c0: 5,10-Methylenetetrahydrofolate:3-methyl-2-oxobutanoate hydroxymethyltransferase | H2O + 3-Methyl-2-oxobutanoate + 5-10-Methylenetetrahydrofolate <-> Tetrahydrofolate + 2-Dehydropantoate | cytosol | 2.1.2.11 | CAGG_RS14550 | -
rxn02186_c0: 2,3-Dihydroxy-3-methylbutanoate:NADP+ oxidoreductase (isomerizing) | NADPH + H+ + ALCTT <-> NADP + 2,3-Dihydroxy-isovalerate | cytosol | 1.1.1.86 | CAGG_RS06155 | -
rxn00898_c0: 2,3-Dihydroxy-3-methylbutanoate hydro-lyase | 2,3-Dihydroxy-isovalerate -> H2O + 3-Methyl-2-oxobutanoate | cytosol | 4.2.1.9 | CAGG_RS05485 | -